One subsystem of KBase model GCF_000092585.1, a genome-scale metabolic model of Mycoplasmoides gallisepticum str. R(low): 3 reactions.
The model file names no subsystems; reactions are grouped by the subsystem or pathway that their identifiers have in BiGG, VMH, KEGG or MetaCyc, so a group may be only a fragment of its pathway.

reaction | equation | compartment | EC | gene rule | PMID
Fatty acid oxidation (double bond on odd num. carbon), peroxisomal | 6 NADH + 7 Acetyl-CoA + 5 H2O2 + 7 H+ -> 6 H2O + 6 NAD + 5 O2 + 6 CoA + Tetradecenoyl-CoA | cytosol | - | - | -
Acetyl-CoA:acetyl-CoA C-acetyltransferase | 2 Acetyl-CoA -> CoA + Acetoacetyl-CoA | cytosol | 2.3.1.9 | - | -
Fatty acid oxidation (double bond on odd num. carbon), peroxisomal | 8 NADH + 9 Acetyl-CoA + 7 H2O2 + 9 H+ -> 8 H2O + 8 NAD + 7 O2 + 8 CoA + Octadecenoyl-CoA | cytosol | - | - | -

Subsystem: Fatty Acid Degradation